One subsystem of Bacillus_cereus_03BB108_SEED_model (yw595/SEED), a genome-scale metabolic model of Bacillus cereus 03BB108: 22 reactions and 38 genes.
The model file names no subsystems; reactions are grouped by the subsystem or pathway that their identifiers have in BiGG, VMH, KEGG or MetaCyc, so a group may be only a fragment of its pathway.

1. 2-Phospho-D-glycerate hydro-lyase, EC 4.2.1.11
   2-Phospho-D-glycerate ⇌ H2O + Phosphoenolpyruvate  (cytosol)
   Genes: peg.3339

2. ATP:pyruvate O2-phosphotransferase, EC 2.7.1.40
   ATP + Pyruvate ⇌ ADP + Phosphoenolpyruvate  (cytosol)
   Genes: (peg.5118) or (peg.418)

3. Arbutin 6-phosphate glucohydrolase, EC 3.2.1.86
   H2O + Arbutin-6P ⇌ Quinol + beta-D-Glucose 6-phosphate  (cytosol)
   Genes: (peg.5836) or (peg.3264)

4. ATP:D-glucose 6-phosphotransferase, EC 2.7.1.1
   ATP + beta-D-Glucose ⇌ ADP + beta-D-Glucose 6-phosphate  (cytosol)
   Genes: peg.3923

5. Salicin 6-phosphate glucohydrolase, EC 3.2.1.86
   H2O + Salicin-6P ⇌ beta-D-Glucose 6-phosphate + Saligenin  (cytosol)
   Genes: (peg.5836) or (peg.3264)

6. beta-D-Glucose 6-phosphate ketol-isomerase, EC 5.3.1.9
   beta-D-Glucose 6-phosphate ⇌ D-fructose-6-phosphate  (cytosol)
   Genes: peg.1517

7. alpha-D-Glucose 6-phosphate ketol-isomerase, EC 5.1.3.15
   D-glucose-6-phosphate ⇌ beta-D-Glucose 6-phosphate  (cytosol)
   Genes: peg.1517

8. Ethanol:NAD+ oxidoreductase, EC 1.1.1.1
   NAD + Ethanol ⇌ NADH + H+ + Acetaldehyde  (cytosol)
   Genes: (peg.4358 and peg.4538) or (peg.969) or (peg.2481)

9. Acetaldehyde:NAD+ oxidoreductase, EC 1.2.1.5
   H2O + NAD + Acetaldehyde → NADH + Acetate + 2 H+  (cytosol)
   Genes: (peg.1985) or (peg.4086)

10. Acetate:CoA ligase (AMP-forming), EC 6.2.1.1
   ATP + CoA + Acetate + H+ ⇌ PPi + AMP + Acetyl-CoA  (cytosol)
   Genes: peg.1292

11. acetyl-CoA:enzyme N6-(dihydrolipoyl)lysine S-acetyltransferase, EC 2.3.1.12
   Acetyl-CoA + Dihydrolipoamide ⇌ CoA + S-Acetyldihydrolipoamide  (cytosol)
   Genes: (peg.1087) or (peg.3429)

12. 2-(alpha-Hydroxyethyl)thiamine diphosphate:lipoamide, EC 1.2.4.1
   Lipoamide + 2-Hydroxyethyl-ThPP ⇌ TPP + S-Acetyldihydrolipoamide  (cytosol)
   Genes: peg.3430 and peg.3431

13. pyruvate:thiamin diphosphate acetaldehydetransferase, EC 1.2.4.1
   Pyruvate + TPP + H+ → CO2 + 2-Hydroxyethyl-ThPP  (cytosol)
   Genes: (peg.4597) or (peg.2584 and peg.2585 and peg.4971) or (peg.4970 and peg.4971) or (peg.781 and peg.782) or (peg.799 and peg.800) or (peg.3430 and peg.3431)

14. rxn00544, EC 4.1.1.1
   TPP + Acetaldehyde ⇌ 2-Hydroxyethyl-ThPP  (cytosol)
   Genes: (peg.781 and peg.782) or (peg.799 and peg.800)

15. 2-Phospho-D-glycerate 2,3-phosphomutase, EC 5.4.2.4
   2-Phospho-D-glycerate ⇌ 3-Phosphoglycerate  (cytosol)
   Genes: (peg.802) or (peg.3338)

16. D-glyceraldehyde 3-phosphate:NADP+ oxidoreductase, EC 1.2.1.9
   H2O + NADP + Glyceraldehyde3-phosphate ⇌ NADPH + 2 H+ + 3-Phosphoglycerate  (cytosol)
   Genes: peg.4583

17. ATP:3-phospho-D-glycerate 1-phosphotransferase, EC 2.7.2.3
   ATP + H+ + 3-Phosphoglycerate ⇌ ADP + 1,3-Bisphospho-D-glycerate  (cytosol)
   Genes: peg.3336

18. D-Glyceraldehyde-3-phosphate:NAD+ oxidoreductase(phosphorylating), EC 1.2.1.13
   NAD + Phosphate + Glyceraldehyde3-phosphate ⇌ NADH + 1,3-Bisphospho-D-glycerate  (cytosol)
   Genes: peg.3335

19. D-Glyceraldehyde-3-phosphate:NADP+ oxidoreductase(phosphorylating), EC 1.2.1.12
   NADPH + 1,3-Bisphospho-D-glycerate → NADP + Phosphate + Glyceraldehyde3-phosphate  (cytosol)
   Genes: peg.5103

20. D-Glyceraldehyde-3-phosphate ketol-isomerase, EC 5.3.1.1
   Glyceraldehyde3-phosphate ⇌ Glycerone-phosphate  (cytosol)
   Genes: peg.3337

21. (S)-Lactate:NAD+ oxidoreductase, EC 1.1.1.27
   NAD + L-Lactate ⇌ NADH + Pyruvate + H+  (cytosol)
   Genes: (peg.4660) or (peg.1623) or (peg.1513)

22. ATP:oxaloacetate carboxy-lyase (transphosphorylating), EC 4.1.1.49
   ATP + Oxaloacetate + H+ → ADP + CO2 + Phosphoenolpyruvate  (cytosol)
   Genes: peg.1403

Subsystem: Glycolysis / Gluconeogenesis